Methane metabolism in Pseudomonas sp HPB0071
Subsystem of AGORA2 Pseudomonas sp HPB0071, a genome-scale metabolic model of Pseudomonas sp HPB0071, version 2.01. It holds 3 reactions and 2 genes.
Reactions are grouped by the subsystem they have in other AGORA2 strains.

1. aldehyde dehydrogenase (formaldehyde, NAD), EC 1.2.1.46
   formaldehyde + H2O + NAD+ -> Formate + 2 H+ + NADH  (cytoplasm)
   Genes: HMPREF1487_RS08230

2. formaldehyde dehydrogenase, EC 1.1.1, 1.1.1.284
   hydroxymethylglutathione + NAD+ <-> S-formylglutathionate(1-) + H+ + NADH  (cytoplasm)
   Genes: HMPREF1487_RS14440

3. S-(hydroxymethyl)glutathione:NADP+ oxidoreductase, EC 1.1.1.284
   S-(hydroxymethyl)glutathione(1-) + NADP+ <-> S-formylglutathionate(1-) + H+ + NADPH  (cytoplasm)
   Genes: HMPREF1487_RS14440

Genes: HMPREF1487_RS08230, HMPREF1487_RS14440